Evidenced-Zma-Model_SEED_model (cropsinsilico/tissue-specific-FBA-models): genome-scale metabolic model of Zea mays
File Seaver2015_Evidenced-Maize-Endosperm-Model_corrected.sbml in the GitHub repository cropsinsilico/tissue-specific-FBA-models.

The model has 2319 reactions, 2664 metabolites and 2885 genes. Metabolites by compartment: cytosol_0 1108, plastid_0 567, mitochondria_0 224, endoplasmic_Reticulum_0 185, nucleus_0 184, peroxisome_0 146, cell_Wall_0 76, extracellular_0 70, vacuole_0 53, Golgi_0 51.
The model file names no subsystems; reactions are grouped by the subsystem or pathway that their identifiers have in BiGG, VMH, KEGG or MetaCyc, so a group may be only a fragment of its pathway.

Subsystems (reactions, genes):
- Transport: 257, 0
- Reactions with no subsystem: 164, 205
- glycolipid desaturation: 84, 20
- Purine metabolism: 74, 108
- Pyrimidine metabolism: 61, 87
- Fatty acid biosynthesis: 57, 61
- phospholipid desaturation: 57, 20
- Terpenoid backbone biosynthesis: 56, 77
- Glycolysis / Gluconeogenesis: 51, 217
- Porphyrin and chlorophyll metabolism: 48, 67
- Glycine, serine and threonine metabolism: 46, 105
- Arginine and proline metabolism: 40, 52
- Phenylalanine, tyrosine and tryptophan biosynthesis: 37, 100
- Exchange and demand reactions: 37, 0
- Alanine, aspartate and glutamate metabolism: 36, 128
- Cysteine and methionine metabolism: 35, 105
- jasmonic acid biosynthesis: 31, 9
- Starch and sucrose metabolism: 29, 148
- Ubiquinone and other terpenoid-quinone biosynthesis: 28, 65
- Phenylpropanoid biosynthesis: 28, 69
- superpathway of fatty acid biosynthesis II (plant): 26, 32
- Riboflavin metabolism: 24, 40
- Citrate cycle (TCA cycle): 23, 63
- Pentose phosphate pathway: 23, 59
- Steroid biosynthesis: 22, 42
- Histidine metabolism: 20, 21
- Carotenoid biosynthesis: 20, 47
- Nicotinate and nicotinamide metabolism: 19, 40
- Galactose metabolism: 19, 49
- Thiamine metabolism: 19, 18
- Valine, leucine and isoleucine biosynthesis: 19, 26
- Flavonoid biosynthesis: 18, 17
- Glutathione metabolism: 17, 27
- Glyoxylate and dicarboxylate metabolism: 16, 32
- Folate biosynthesis: 16, 12
- fatty acid elongation -- saturated: 16, 10
- Glycerophospholipid metabolism: 14, 31
- Diterpenoid biosynthesis: 14, 11
- Valine, leucine and isoleucine degradation: 13, 23
- aerobic respiration I (cytochrome c): 13, 116
- plant sterol biosynthesis: 13, 7
- Amino sugar and nucleotide sugar metabolism: 12, 35
- Lysine biosynthesis: 12, 18
- fatty acid beta-oxidation II (peroxisome): 12, 17
- superpathway of carotenoid biosynthesis in plants: 12, 12
- cholesterol biosynthesis II (via 24,25-dihydrolanosterol): 12, 8
- Vitamin B6 metabolism: 11, 12
- Sulfur metabolism: 11, 15
- Fructose and mannose metabolism: 11, 24
- One carbon pool by folate: 11, 20
- Pantothenate and CoA biosynthesis: 10, 32
- Pyruvate metabolism: 10, 42
- Sphingolipid metabolism: 10, 18
- Tryptophan metabolism: 10, 21
- Glucosinolate biosynthesis: 10, 11
- Fatty acid elongation: 9, 1
- Lipopolysaccharide biosynthesis: 9, 9
- alpha-Linolenic acid metabolism: 9, 27
- 2-oxoisovalerate decarboxylation to isobutanoyl-CoA: 9, 14
- Pentose and glucuronate interconversions: 8, 36
- long-chain fatty acid activation: 8, 18
- 2-oxoglutarate decarboxylation to succinyl-CoA: 8, 16
- carotenoid cleavage: 8, 6
- superpathway of acetyl-CoA biosynthesis: 8, 14
- superpathway of ergosterol biosynthesis I: 8, 4
- Ascorbate and aldarate metabolism: 7, 13
- Brassinosteroid biosynthesis: 7, 6
- molybdenum cofactor biosynthesis: 7, 7
- oxygenic photosynthesis: 7, 50
- (aminomethyl)phosphonate degradation: 6, 29
- Cyanoamino acid metabolism: 6, 13
- L-valine degradation I: 6, 15
- suberin monomers biosynthesis: 6, 9
- phytyl diphosphate biosynthesis: 6, 1
- Betalain biosynthesis: 6, 0
- cis-vaccenate biosynthesis: 6, 22
- superpathway of branched chain amino acid biosynthesis: 6, 6
- L-ascorbate biosynthesis I (L-galactose pathway): 6, 9
- cytokinins degradation: 6, 7
- thiazole biosynthesis III (eukaryotes): 6, 3
- Nitrogen metabolism: 5, 13
- superpathway of chorismate metabolism: 5, 15
- Phenylalanine metabolism: 5, 23
- beta-Alanine metabolism: 5, 13
- Zeatin biosynthesis: 5, 1
- Flavone and flavonol biosynthesis: 5, 1
- superpathway of purine nucleotides de novo biosynthesis II: 5, 6
- cytokinin-O-glucosides biosynthesis: 5, 1
- Fatty Acid Degradation: 4, 13
- superoxide radicals degradation: 4, 35
- Methane metabolism: 4, 6
- Inositol phosphate metabolism: 4, 6
- Propanoate metabolism: 4, 9
- unsaturated, even numbered fatty acid beta-oxidation: 4, 10
- ophiobolin F biosynthesis: 4, 13
- Biosynthesis of unsaturated fatty acids: 4, 1
- heterolactic fermentation: 4, 5
- oleate biosynthesis I (plants): 4, 18
- UTP and CTP dephosphorylation II: 4, 8
- ubiquinol-9 biosynthesis (prokaryotic): 4, 13
- detoxification of reactive carbonyls in chloroplasts: 4, 9
- traumatin and (Z)-3-hexen-1-yl acetate biosynthesis: 4, 9
- glycogen degradation I: 4, 2
- dTDP-L-rhamnose biosynthesis: 4, 1
- pyridoxal 5'-phosphate biosynthesis II: 4, 7
- cholesterol biosynthesis (algae, late side-chain reductase): 4, 7
- indole-3-acetate activation I: 4, 6
- chlorophyll a biosynthesis II: 4, 1
- palmitoleate biosynthesis II (plants and bacteria): 4, 12
- gamma-linolenate biosynthesis II (animals): 4, 18
- solasodine glycosylation: 4, 7
- propene degradation: 4, 0
- cyanate degradation: 3, 6
- Lysine degradation: 3, 6
- Glycerolipid metabolism: 3, 1
- Streptomycin biosynthesis: 3, 11
- Benzoate degradation: 3, 2
- Carbon fixation in photosynthetic organisms: 3, 12
- L-cysteine degradation III: 3, 5
- Biotin metabolism: 3, 7
- glycerol-3-phosphate to cytochrome bo oxidase electron transfer: 3, 3
- Cutin, suberine and wax biosynthesis: 3, 8
- flavonoid biosynthesis (in equisetum): 3, 4
- superpathway of ammonia assimilation (plants): 3, 2
- ubiquinol-9 biosynthesis (eukaryotic): 3, 5
- NADH repair: 3, 0
- ethanol degradation IV: 3, 5
- cholesterol biosynthesis III (via desmosterol): 3, 1
- thioredoxin pathway: 3, 10
- thiosulfate disproportionation IV (rhodanese): 3, 9
- superpathway of phospholipid biosynthesis I (bacteria): 3, 17
- benzoate biosynthesis I (CoA-dependent, beta-oxidative): 3, 0
- NAD/NADH phosphorylation and dephosphorylation: 2, 4
- L-leucine degradation I: 2, 3
- Synthesis and degradation of ketone bodies: 2, 5
- Tyrosine metabolism: 2, 2
- L-lysine biosynthesis I: 2, 4
- Selenocompound metabolism: 2, 3
- adenosylcobalamin biosynthesis II (aerobic): 2, 4
- superpathway of cytosolic glycolysis (plants), pyruvate dehydrogenase and TCA cycle: 2, 16
- sporopollenin precursors biosynthesis: 2, 1
- melibiose degradation: 2, 12
- indole-3-acetate biosynthesis II: 2, 0
- GDP-L-fucose biosynthesis II (from L-fucose): 2, 3
- biotin biosynthesis I: 2, 4
- L-isoleucine degradation I: 2, 3
- pyrimidine deoxyribonucleotides de novo biosynthesis III: 2, 2
- L-methionine biosynthesis I: 2, 13
- mannitol degradation II: 2, 16
- spermine and spermidine degradation I: 2, 3
- jasmonoyl-amino acid conjugates biosynthesis I: 2, 4
- L-ascorbate degradation V: 2, 0
- plastoquinol-9 biosynthesis I: 2, 2
- superpathway of indole-3-acetate conjugate biosynthesis: 2, 7
- superpathway of phospholipid biosynthesis II (plants): 2, 3
- phylloquinol biosynthesis: 2, 2
- chlorophyll cycle: 2, 7
- methylquercetin biosynthesis: 2, 1
- chlorophyll a degradation II: 2, 2
- methylerythritol phosphate pathway II: 2, 1
- assimilatory sulfate reduction II: 2, 1
- C4 photosynthetic carbon assimilation cycle, NADP-ME type: 2, 0
- ATP biosynthesis: 2, 0
- C4 photosynthetic carbon assimilation cycle, NAD-ME type: 2, 0
- diacylglycerol and triacylglycerol biosynthesis: 2, 12
- sucrose degradation II (sucrose synthase): 2, 21
- superpathway of L-methionine biosynthesis (by sulfhydrylation): 2, 2
- Butanoate metabolism: 2, 0
- colanic acid building blocks biosynthesis: 2, 0
- indole-3-acetate activation II: 2, 0
- gibberellin biosynthesis IV (Gibberella fujikuroi): 2, 0
- tRNA splicing I: 2, 0
- alkane oxidation: 2, 0
- galactolipid biosynthesis I: 2, 0
- Chloroalkane and chloroalkene degradation: 2, 0
- phytol salvage pathway: 2, 0
- pyruvate fermentation to ethanol II: 1, 2
- S-methyl-L-methionine cycle: 1, 1
- Toluene degradation: 1, 2
- superpathway of (Kdo)2-lipid A biosynthesis: 1, 2
- Steroid hormone biosynthesis: 1, 3
- Tropane, piperidine and pyridine alkaloid biosynthesis: 1, 0
- superpathay of heme b biosynthesis from glutamate: 1, 2
- lactose degradation II: 1, 6
- Linoleic acid metabolism: 1, 9
- formaldehyde oxidation II (glutathione-dependent): 1, 3
- superpathway of L-arginine and L-ornithine degradation: 1, 0
- superpathway of histidine, purine, and pyrimidine biosynthesis: 1, 1
- L-methionine salvage from L-homocysteine: 1, 5
- formaldehyde assimilation I (serine pathway): 1, 0
- alliin metabolism: 1, 0
- lactose degradation III: 1, 2
- Polyketide sugar unit biosynthesis: 1, 1
- protein O-mannosylation I (yeast): 1, 3
- D-galactose degradation I (Leloir pathway): 1, 2
- L-methionine biosynthesis II (plants): 1, 8
- ethylene biosynthesis I (plants): 1, 10
- Triacylglycerol degradation: 1, 6
- mixed acid fermentation: 1, 6
- 4-amino-2-methyl-5-diphosphomethylpyrimidine biosynthesis: 1, 4
- stigma estolide biosynthesis: 1, 8
- sulfur oxidation IV (intracellular sulfur): 1, 0
- L-rhamnose degradation II: 1, 0
- superpathway of seleno-compound metabolism: 1, 8
- choline degradation IV: 1, 0
- L-glutamate degradation IV: 1, 9
- UDP-beta-L-arabinose biosynthesis II (from beta-L-arabinose): 1, 14
- luteolin biosynthesis: 1, 3
- pyridine nucleotide cycling (plants): 1, 7
- cutin biosynthesis: 1, 2
- superpathway of gibberellin biosynthesis: 1, 1
- itaconate biosynthesis I: 1, 0
- pyruvate to cytochrome bo oxidase electron transfer: 1, 0
- glycerol degradation I: 1, 0
- juvenile hormone III biosynthesis I: 1, 0
- coumarins biosynthesis (engineered): 1, 0
- UDP-sugars interconversion: 1, 0
- L-tryptophan degradation VIII (to tryptophol): 1, 0
- Fluorobenzoate degradation: 1, 0
- thiocyanate degradation I: 1, 0
- superpathway of C28 brassinosteroid biosynthesis: 1, 0
- nitrate reduction I (denitrification): 1, 0
- extended VTC2 cycle: 1, 0
- betaxanthin biosynthesis (via dopaxanthin): 1, 0
- lovastatin biosynthesis: 1, 0
- superpathway of fucose and rhamnose degradation: 1, 0
- superpathway of photosynthetic hydrogen production: 1, 0
- Naphthalene degradation: 1, 0
- 1D-myo-inositol hexakisphosphate biosynthesis III (Spirodela polyrrhiza): 1, 0
- L-ascorbate biosynthesis V: 1, 0
- adenine and adenosine salvage II: 1, 0
- ppGpp biosynthesis: 1, 0
- glycine betaine biosynthesis III (plants): 1, 0
- nitrate reduction II (assimilatory): 1, 0
- dimethyl sulfide biosynthesis from methionine: 1, 0
- iron reduction and absorption: 1, 0
- pyrimidine deoxyribonucleotides de novo biosynthesis II: 1, 0
- stearate biosynthesis I (animals and fungi): 1, 0
- superpathway of purines degradation in plants: 1, 0

Biomass reaction biomass0: 0.0027 L-Glutamate + 0.0245 Glycine + 0.1474 L-Alanine + 0.01 L-Lysine + 0.0015 L-Aspartate + 0.0073 L-Arginine + 0.1226 L-Glutamine + 0.0501 L-Serine + 0.0047 L-Methionine + 0.0013 L-Tryptophan + 0.0279 L-Phenylalanine + 0.0182 L-Tyrosine + 0.0034 L-Cysteine + 0.1334 L-Leucine + 0.0095 L-Histidine + 0.071 L-Proline + 0.0337 L-Asparagine + 0.0379 L-Valine + 0.025 L-Threonine + 0.0301 L-Isoleucine + 30.0019 ATP + 0.00192 CTP + 0.0017 GTP + 0.00201 UTP + 0.00026 dATP + 0.00024 dCTP + 0.00021 dGTP + 0.00027 TTP + 5.2049 ALPHA-D-GLUCOSE + 0.171 FRUCTOSE + 0.2169 alpha-D-Xylose + 0.0634 alpha-D-Galactose + 0.0018 beta-D-Ribofuranose + 0.2242 alpha-L-Arabinose + 0.0158 beta-D-Glucuronic acid + 0.0631 D-Galacturonate + 0.006 Glycerol-3-phosphate + 0.0004 UDP-6-sulfoquinovose + 0.0012 L-Inositol + 0.0194 alpha-L-Rhamnose + 0.0077 Ferulate + 0.0012 4-Coumarate + 0.0001 Palmitate + 0.0001 ocdca + 0.0001 Sitosterol + 0.0001 Campesterol + 0.0001 Stigmasterol + 0.0001 Phytosphingosine + 0.0001331 Choline + 0.0002932 Aminoethanol + 0.0001 BIOT + 0.0001 TPP + 0.000399 NAD + 0.0001 NADH + 0.0001 NADP + 0.0001168 NADPH + 0.0001 FAD + 0.0001 FMN + 0.000136 CoA + 0.0001 Tetrahydrofolate + 0.0001 5-Formyltetrahydrofolate + 0.0001 10-Formyltetrahydrofolate + 0.0001 5-10-Methenyltetrahydrofolate + 0.0001 5-10-Methylenetetrahydrofolate + 0.0001 5-Methyltetrahydrofolate + 0.0001 Vitamin E + 0.0001 L-Ascorbate + 0.000975 Plastoquinone A + 0.000543 S-Adenosyl-L-methionine + 0.0001 (R)-Lipoic acid + 0.000159 Phosphopantetheine + 0.0001 Oxaloacetate + 0.00420703 L-Malate + 0.00562425 Citrate + 0.0047795 cis-Aconitate + 0.006532 L-Lactate + 0.0001 beta-Carotene + 0.0001 Lutein + 0.0001 hemeO + 30 H2O => 0.00848 PPi + 30 ADP + 30 Phosphate + 30 H+ + Biomass